Pseudomonas_E_sp_S8_bc07_testmultiplegenomes (TheMEMOLab/SalmonMicrobialGenomeAtlas_SMGA): Amino sugar and nucleotide sugar metabolism
Organism: an organism or community that the file does not name
16 reactions and 17 genes.
The model file names no subsystems; reactions are grouped by the subsystem or pathway that their identifiers have in BiGG, VMH, KEGG or MetaCyc, so a group may be only a fragment of its pathway.

1. chitobiose N acetylglucosaminohydrolase, EC 3.2.1.52
   H2O + N,N'-diacetylchitobiose -> 2 N-Acetyl-D-glucosamine  (cytosol)
   Genes: Pseudomonas_E_sp._S8_bc07__testmultiplegenomes.RAST.CDS.6827

2. N acetyl D glucosamine 2 epimerase, EC 2.7.1.59, 5.1.3.8
   N-Acetyl-D-glucosamine <-> N-Acetyl-D-mannosamine  (cytosol)
   Genes: Pseudomonas_E_sp._S8_bc07__testmultiplegenomes.RAST.CDS.6096

3. N Acetyl D glucosamine 6 phosphate amidohydrolase, EC 3.5.1.25
   H2O + N-Acetyl-D-glucosamine 6-phosphate <-> Acetate + D-Glucosamine 6-phosphate  (cytosol)
   Genes: Pseudomonas_E_sp._S8_bc07__testmultiplegenomes.RAST.CDS.3324

4. D glucosamine 6 phosphate aminohydrolase ketol isomerizing, EC 3.5.99.6
   H2O + D-Glucosamine 6-phosphate -> Ammonium + D-Fructose 6-phosphate  (cytosol)
   Genes: Pseudomonas_E_sp._S8_bc07__testmultiplegenomes.RAST.CDS.3326 or Pseudomonas_E_sp._S8_bc07__testmultiplegenomes.RAST.CDS.3325

5. D Glucosamine 1 phosphate 1 6 phosphomutase, EC 5.4.2.10
   D-Glucosamine 1-phosphate <-> D-Glucosamine 6-phosphate  (cytosol)
   Genes: Pseudomonas_E_sp._S8_bc07__testmultiplegenomes.RAST.CDS.3591

6. CDPglucose 4 6 hydro lyase, EC 4.2.1.45
   CDP-glucose -> H2O + cdpddg  (cytosol)
   Genes: Pseudomonas_E_sp._S8_bc07__testmultiplegenomes.RAST.CDS.2733

7. UDP N acetylmuramate NADP plus oxidoreductase, EC 1.1.1.158, 1.3.1.98
   NADP+ + UDP-N-acetylmuramate <-> H+ + NADPH + UDP-N-acetyl-3-O-(1-carboxyvinyl)-D-glucosamine  (cytosol)
   Genes: Pseudomonas_E_sp._S8_bc07__testmultiplegenomes.RAST.CDS.6449

8. Acetyl CoA D glucosamine 1 phosphate N acetyltransferase, EC 2.3.1.157
   Acetyl-CoA + D-Glucosamine 1-phosphate -> H+ + CoA + N-Acetyl-D-glucosamine 1-phosphate  (cytosol)
   Genes: Pseudomonas_E_sp._S8_bc07__testmultiplegenomes.RAST.CDS.4484 and Pseudomonas_E_sp._S8_bc07__testmultiplegenomes.RAST.CDS.4484

9. UTP N acetyl alpha D glucosamine 1 phosphate uridylyltransferase, EC 2.7.7.23
   UTP + N-Acetyl-D-glucosamine 1-phosphate -> Diphosphate + UDP-N-acetyl-D-glucosamine  (cytosol)
   Genes: Pseudomonas_E_sp._S8_bc07__testmultiplegenomes.RAST.CDS.4484 and Pseudomonas_E_sp._S8_bc07__testmultiplegenomes.RAST.CDS.4484

10. UDP N acetyl D glucosamine 2 epimerase, EC 3.2.1.183, 5.1.3.14
   H2O + UDP-N-acetyl-D-glucosamine -> UDP + N-Acetyl-D-mannosamine  (cytosol)
   Genes: Pseudomonas_E_sp._S8_bc07__testmultiplegenomes.RAST.CDS.1892

11. UDP N acetyl D glucosamine 2 epimerase, EC 5.1.3.14
   UDP-N-acetyl-D-glucosamine <-> UDP-N-acetyl-D-mannosamine  (cytosol)
   Genes: Pseudomonas_E_sp._S8_bc07__testmultiplegenomes.RAST.CDS.1892

12. UDP N acetyl D mannosamine NAD plus 1 oxidoreductase, EC 1.1.1.-, 1.1.1.336
   H2O + 2 NAD+ + UDP-N-acetyl-D-mannosamine <-> 3 H+ + 2 NADH + UDP-N-acetyl-D-mannosaminouronate  (cytosol)
   Genes: Pseudomonas_E_sp._S8_bc07__testmultiplegenomes.RAST.CDS.1891

13. Phosphoenolpyruvate UDP N acetyl D glucosamine 1 carboxyvinyl transferase, EC 2.5.1.7
   Phosphoenolpyruvate + UDP-N-acetyl-D-glucosamine -> Phosphate + UDP-N-acetyl-3-O-(1-carboxyvinyl)-D-glucosamine  (cytosol)
   Genes: Pseudomonas_E_sp._S8_bc07__testmultiplegenomes.RAST.CDS.3487

14. R07658, EC 1.1.1.305
   NAD+ + UDP-D-glucuronate -> CO2 + NADH + udp4kp  (cytosol)
   Genes: Pseudomonas_E_sp._S8_bc07__testmultiplegenomes.RAST.CDS.1155 or Pseudomonas_E_sp._S8_bc07__testmultiplegenomes.RAST.CDS.1156 or Pseudomonas_E_sp._S8_bc07__testmultiplegenomes.RAST.CDS.1157

15. R07659, EC 2.6.1.87, 2.6.1.92
   L-Glutamate + udp4kp <-> 2-Oxoglutarate + udpadolarab  (cytosol)
   Genes: Pseudomonas_E_sp._S8_bc07__testmultiplegenomes.RAST.CDS.1153 or Pseudomonas_E_sp._S8_bc07__testmultiplegenomes.RAST.CDS.1152

16. R07660, EC 2.1.2.13
   10-Formyltetrahydrofolate + udpadolarab <-> H+ + 5,6,7,8-Tetrahydrofolate + u5dpb  (cytosol)
   Genes: Pseudomonas_E_sp._S8_bc07__testmultiplegenomes.RAST.CDS.1157 or Pseudomonas_E_sp._S8_bc07__testmultiplegenomes.RAST.CDS.1155 or Pseudomonas_E_sp._S8_bc07__testmultiplegenomes.RAST.CDS.1156